# Cardiolipin Biosynthesis CL(a-13:0/a-17:0/i-21:0/i-14:0) (SMP0044565, PW045469)

Organism: Homo sapiens
Category: Disease

## Description
Cardiolipin (CL) is an important component of the inner mitochondrial membrane where it constitutes about 20% of the total lipid composition. It is essential for the optimal function of numerous enzymes that are involved in mitochondrial energy metabolism. (Wikipedia) Cardiolipin biosynthesis occurs mainly in the mitochondria, but there also exists an alternative synthesis route for CDP-diacylglycerol that takes place in the endoplasmic reticulum. This second route may supplement this pathway. All membrane-localized enzymes are coloured dark green in the image. First, dihydroxyacetone phosphate (or glycerone phosphate) from glycolysis is used by the cytosolic enzyme glycerol-3-phosphate dehydrogenase [NAD(+)] to synthesize sn-glycerol 3-phosphate. Second, the mitochondrial outer membrane enzyme glycerol-3-phosphate acyltransferase esterifies an acyl-group to the sn-1 position of sn-glycerol 3-phosphate to form 1-acyl-sn-glycerol 3-phosphate (lysophosphatidic acid or LPA). Third, the enzyme 1-acyl-sn-glycerol-3-phosphate acyltransferase converts LPA into phosphatidic acid (PA or 1,2-diacyl-sn-glycerol 3-phosphate) by esterifying an acyl-group to the sn-2 position of the glycerol backbone. PA is then transferred to the inner mitochondrial membrane to continue cardiolipin synthesis. Fourth, magnesium-dependent phosphatidate cytidylyltransferase catalyzes the conversion of PA into CDP-diacylglycerol. Fifth, CDP-diacylglycerol--glycerol-3-phosphate 3-phosphatidyltransferase synthesizes phosphatidylglycerophosphate (PGP). Sixth, phosphatidylglycerophosphatase and protein-tyrosine phosphatase dephosphorylates PGP to form phosphatidylglycerol (PG). Last, cardiolipin synthase catalyzes the synthesis of cardiolipin by transferring a phosphatidyl group from a second CDP-diacylglycerol to PG. It requires a divalent metal cation cofactor. Newly synthesized cardiolipins undergo remodeling, a process carried out by the enzyme tafazzin. A mutated tafazzin gene disrupts this post-synthetic remodeling and causes Barth syndrome (BTHS), an X-linked human disease (PMID: 16973164). BTHS patients seem to lack acyl specificity and consequently, many potential cardiolipin species can exist (PMID: 16226238).

## Steps
1. NADH + Dihydroxyacetone phosphate + Hydrogen Ion => NAD + Glycerol 3-phosphate; catalysed by Glycerol-3-phosphate dehydrogenase [NAD(+)], cytoplasmic (GPD1)
2. Anteisotridecanoyl-CoA + Glycerol 3-phosphate => Coenzyme A + LPA(a-13:0/0:0); catalysed by Glycerol-3-phosphate acyltransferase 1, mitochondrial (GPAM)
3. Anteisoheptadecanoyl-CoA + LPA(a-13:0/0:0) => Coenzyme A + PA(a-13:0/a-17:0); catalysed by 1-acyl-sn-glycerol-3-phosphate acyltransferase epsilon (AGPAT5)
4. Cytidine triphosphate + PA(a-13:0/a-17:0) => CDP-DG(a-13:0/a-17:0) + Pyrophosphate; catalysed by Phosphatidate cytidylyltransferase 2 (CDS2); EC 2.7.7.41
5. CDP-DG(a-13:0/a-17:0) + Glycerol 3-phosphate => Cytidine monophosphate + PGP(a-13:0/a-17:0); catalysed by CDP-diacylglycerol--glycerol-3-phosphate 3-phosphatidyltransferase, mitochondrial (PGS1); EC 2.7.8.5
6. Water + PGP(a-13:0/a-17:0) => PG(a-13:0/a-17:0) + Phosphate; catalysed by Phosphatidylglycerophosphatase and protein-tyrosine phosphatase 1 (PTPMT1)
7. PG(a-13:0/a-17:0) + CDP-DG(i-21:0/i-14:0) => Cytidine monophosphate + CL(a-13:0/a-17:0/i-21:0/i-14:0); catalysed by Cardiolipin synthase (CRLS1)

## Linked pathways
Glycolysis via Dihydroxyacetone phosphate

## Proteins
Phosphatidate cytidylyltransferase 2 (CDS2, O95674); Cardiolipin synthase (CRLS1, Q9UJA2); CDP-diacylglycerol--glycerol-3-phosphate 3-phosphatidyltransferase, mitochondrial (PGS1, Q32NB8); Glycerol-3-phosphate acyltransferase 1, mitochondrial (GPAM, Q9HCL2); Glycerol-3-phosphate dehydrogenase [NAD(+)], cytoplasmic (GPD1, P21695); Phosphatidylglycerophosphatase and protein-tyrosine phosphatase 1 (PTPMT1, Q8WUK0); 1-acyl-sn-glycerol-3-phosphate acyltransferase epsilon (AGPAT5, Q9NUQ2)

## Metabolites
Anteisoheptadecanoyl-CoA; Anteisotridecanoyl-CoA; CDP-DG(a-13:0/a-17:0); CDP-DG(i-21:0/i-14:0); CL(a-13:0/a-17:0/i-21:0/i-14:0); Coenzyme A; Cytidine monophosphate; Cytidine triphosphate; Dihydroxyacetone phosphate; Glycerol 3-phosphate; Hydrogen Ion; LPA(a-13:0/0:0); NAD; NADH; PA(a-13:0/a-17:0); PG(a-13:0/a-17:0); PGP(a-13:0/a-17:0); Phosphate; Pyrophosphate; Water

## References
PMID 16678169, PMID 21173190, PMID 22409430, PMID 18238778, PMID 16460752, PMID 24549054, PMID 7772607, PMID 14702039, PMID 17974005